One subsystem of AGORA2 Staphylococcus aureus M1286, a genome-scale metabolic model of Staphylococcus aureus M1286, version 2.01: 8 reactions and 5 genes.

reaction | equation | compartment | EC | gene rule | PMID
1-deoxy-D-xylulose 5-phosphate synthase | Glyceraldehyde 3-phosphate + H+ + Pyruvate => CO2 + 1-deoxy-D-xylulose 5-phosphate | cytosol | 4.1.3.37 | - | -
geranylgeranyltranstransferase | 2-trans,6-trans,10-trans-geranylgeranyl diphosphate(3-) + Isopentenyl diphosphate => all-trans-Pentaprenyl diphosphate + Diphosphate | cytosol | 2.5.1.81 | WWK_RS14620 or WWK_RS14630 | -
trans-pentaprenyltranstransferase | Isopentenyl diphosphate + all-trans-Pentaprenyl diphosphate => all-trans-Hexaprenyl diphosphate + Diphosphate | cytosol | 2.5.1.90 | WWK_RS14620 or WWK_RS14630 | -
trans-hexaprenyltranstransferase | all-trans-Hexaprenyl diphosphate + Isopentenyl diphosphate => all-trans-Heptaprenyl diphosphate + Diphosphate | cytosol | 2.5.1.30 | WWK_RS14630 and WWK_RS14620 | -
all-trans-Heptaprenyltransferase | all-trans-Heptaprenyl diphosphate + Isopentenyl diphosphate => all-trans-Octaprenyl diphosphate + Diphosphate | cytosol | 2.5.1.90 | - | -
2-C-methyl-D-erythritol 4-phosphate cytidylyltransferase | 2-C-methyl-D-erythritol 4-phosphate + CTP + H+ => 4-(cytidine 5-diphospho)-2-C-methyl-D-erythritol + Diphosphate | cytosol | 2.7.7.60 | WWK_RS05025 or WWK_RS05005 | -
4-(cytidine 5-diphospho)-2-C-methyl-D-erythritol kinase | 4-(cytidine 5-diphospho)-2-C-methyl-D-erythritol + ATP => 2-phospho-4-(cytidine 5-diphospho)-2-C-methyl-D-erythritol + ADP + H+ | cytosol | 2.7.1.148 | WWK_RS06075 | -
prenyl transferase | Farnesyl diphosphate + 4 Isopentenyl diphosphate => all-trans-Heptaprenyl diphosphate + 4 Diphosphate | cytosol | 2.5.1.30 | - | -

Genes: WWK_RS06075, WWK_RS14620, WWK_RS14630, WWK_RS05025, WWK_RS05005

Subsystem: Terpenoid backbone biosynthesis